One subsystem of AGORA2 Lachnospiraceae bacterium 6 1 63FAA, a genome-scale metabolic model of Lachnospiraceae bacterium 6 1 63FAA, version 2.01: 5 reactions and 5 genes.
Reactions are grouped by the subsystem they have in other AGORA2 strains.

1. L,L-diaminopimelate aminotransferase, EC 2.6.1.83
   LL-2,6-Diaminoheptanedioate + 2-Oxoglutarate ⇌ L-glutamate + Water + proton + 2,3,4,5-Tetrahydrodipicolinate  (cytoplasm)
   Genes: HMPREF0992_RS04735

2. diaminopimelate epimerase, EC 5.1.1.7
   LL-2,6-Diaminoheptanedioate ⇌ meso-2,6-Diaminoheptanedioate  (cytoplasm)
   Genes: HMPREF0992_RS08915 or HMPREF0992_RS11690

3. diaminopimelate decarboxylase, EC 4.1.1.20
   meso-2,6-Diaminoheptanedioate + proton → Carbon dioxide + L-lysine  (cytoplasm)
   Genes: HMPREF0992_RS05135

4. lysine decarboxylase, EC 4.1.1.18
   proton + L-lysine → 1,5-Diaminopentane + Carbon dioxide  (cytoplasm)
   Genes: HMPREF0992_RS02175

5. L-2-Amino-6-oxopimelate conversion to 2,3,4,5-Tetrahydrodipicolinate (spontaneous)
   L-2-Amino-6-oxopimelate → Water + proton + 2,3,4,5-Tetrahydrodipicolinate  (cytoplasm)

Genes: HMPREF0992_RS04735, HMPREF0992_RS05135, HMPREF0992_RS08915, HMPREF0992_RS11690, HMPREF0992_RS02175

Subsystem: Lysine metabolism